scoGEM_before_transporter_addition (Sco-GEM): beta-Alanine metabolism
Organism: Streptomyces coelicolor A3(2)
4 reactions and 8 genes.
The model file names no subsystems; reactions are grouped by the subsystem or pathway that their identifiers have in BiGG, VMH, KEGG or MetaCyc, so a group may be only a fragment of its pathway.

- FADH2 + Acryloyl-CoA → FAD + Propanoyl-CoA in the cytoplasm. Butyryl-CoA dehydrogenase (EC 1.3.8.7), encoded by SCO1690 or SCO2774 or SCO6787. KEGG R00924.
- H2O + Malonate semialdehyde + NAD+ ⇌ 2 H+ + Malonate + NADH in the cytoplasm. malonate-semialdehyde dehydrogenase (EC 1.2.1.15), no gene assigned. KEGG R01604.
- 2-Oxoglutarate + beta-Alanine ⇌ L-Glutamate + Malonate semialdehyde in the cytoplasm. 3-Aminopropanoate:2-oxoglutarate aminotransferase (EC 2.6.1.19, 2.6.1.55), encoded by SCO5676 or SCO6412 or SCO7034 or SCO3622. KEGG R00908.
- L-Alanine + Malonate semialdehyde ⇌ beta-Alanine + Pyruvate in the cytoplasm. beta-alanine aminotransferase;beta-alanine transaminase (EC 2.6.1.18), encoded by SCO5655. KEGG R00907.

Genes: SCO5676, SCO6412, SCO7034, SCO3622, SCO5655, SCO1690, SCO2774, SCO6787